Cardiolipin Biosynthesis CL(18:1(9Z)/20:3(11Z,14Z,17Z)/20:3(11Z,14Z,17Z)/20:4(5Z,8Z,11Z,14Z)) (SMP0654282)

Organism: Rattus norvegicus
Category: Metabolite Pathway / Metabolic

Summary:
Cardiolipin (CL) is an important component of the inner mitochondrial membrane where it constitutes about 20% of the total lipid composition. It is essential for the optimal function of numerous enzymes that are involved in mitochondrial energy metabolism (Wikipedia). Cardiolipin biosynthesis occurs mainly in the mitochondria, but there also exists an alternative synthesis route for CDP-diacylglycerol that takes place in the endoplasmic reticulum. This second route may supplement this pathway. All membrane-localized enzymes are coloured dark green in the image. First, dihydroxyacetone phosphate (or glycerone phosphate) from glycolysis is used by the cytosolic enzyme glycerol-3-phosphate dehydrogenase [NAD(+)] to synthesize sn-glycerol 3-phosphate. Second, the mitochondrial outer membrane enzyme glycerol-3-phosphate acyltransferase esterifies an acyl-group to the sn-1 position of sn-glycerol 3-phosphate to form 1-acyl-sn-glycerol 3-phosphate (lysophosphatidic acid or LPA). Third, the enzyme 1-acyl-sn-glycerol-3-phosphate acyltransferase converts LPA into phosphatidic acid (PA or 1,2-diacyl-sn-glycerol 3-phosphate) by esterifying an acyl-group to the sn-2 position of the glycerol backbone. PA is then transferred to the inner mitochondrial membrane to continue cardiolipin synthesis. Fourth, magnesium-dependent phosphatidate cytidylyltransferase catalyzes the conversion of PA into CDP-diacylglycerol. Fifth, CDP-diacylglycerol--glycerol-3-phosphate 3-phosphatidyltransferase synthesizes phosphatidylglycerophosphate (PGP). Sixth, phosphatidylglycerophosphatase and protein-tyrosine phosphatase dephosphorylates PGP to form phosphatidylglycerol (PG). Last, cardiolipin synthase catalyzes the synthesis of cardiolipin by transferring a phosphatidyl group from a second CDP-diacylglycerol to PG. It requires a divalent metal cation cofactor.

References:
PMID 15057822, PMID 22673903, PMID 15489334, PMID 15632090